One subsystem of Pseudomonas_syringae_pv__tomato_DC3000_SEED_model (roschlec/phdproject), a genome-scale metabolic model of Pseudomonas syringae: 7 reactions and 14 genes.
The model file names no subsystems; reactions are grouped by the subsystem or pathway that their identifiers have in BiGG, VMH, KEGG or MetaCyc, so a group may be only a fragment of its pathway.

1. 3 Oxopropanoate NAD plus oxidoreductase decarboxylating CoA acetylating, EC 1.2.1.18, 1.2.1.27
   NAD + CoA + 3-Oxopropanoate ⇌ NADH + CO2 + Acetyl-CoA  (cytosol_0)
   Genes: fig|6666666.380013.peg.831

2. rxn02261, EC 3.1.2.4
   CoA + 2 H+ + Hydracrylic acid ⇌ H2O + 3-Hydroxypropanoyl-CoA  (cytosol_0)
   Genes: fig|6666666.380013.peg.3927

3. 3-Hydroxypropionyl-CoA hydro-lyase, EC 4.2.1.116, 4.2.1.17
   3-Hydroxypropanoyl-CoA ⇌ H2O + Acrylyl-CoA  (cytosol_0)
   Genes: fig|6666666.380013.peg.3727 or fig|6666666.380013.peg.1369

4. beta alanyl CoA ammonia lyase acryloyl CoA forming, EC 4.3.1.6
   beta-Alanyl-CoA ⇌ NH3 + Acrylyl-CoA  (cytosol_0)
   Genes: fig|6666666.380013.peg.134

5. L-Alanine:3-oxopropanoate aminotransferase, EC 2.6.1.18
   L-Alanine + 3-Oxopropanoate ⇌ Pyruvate + beta-Alanine  (cytosol_0)
   Genes: fig|6666666.380013.peg.5638 or fig|6666666.380013.peg.822

6. 3 aminopropanal NAD plus oxidoreductase, EC 1.2.1.-, 1.2.1.19, 1.2.1.3
   NADH + 2 H+ + beta-Alanine ⇌ H2O + NAD + 3-Aminopropanal  (cytosol_0)
   Genes: fig|6666666.380013.peg.775 or fig|6666666.380013.peg.460 or fig|6666666.380013.peg.3239 or fig|6666666.380013.peg.1976 or fig|6666666.380013.peg.2818 or fig|6666666.380013.peg.102

7. Pantoate beta alanine ligase AMP forming, EC 6.3.2.1
   ATP + beta-Alanine + Pantoate → PPi + AMP + 2 H+ + PAN  (cytosol_0)
   Genes: fig|6666666.380013.peg.1019

Subsystem: beta-Alanine metabolism